AGORA2 Bacteroides dorei DSM 17855: Tryptophan metabolism
Organism: Bacteroides dorei DSM 17855
9 reactions and 12 genes.

1. anthranilate synthase (ANS), EC 4.1.3.27
   chorismate + L-glutamine -> anthranilate + L-glutamate + H+ + Pyruvate  (cytosol)
   Genes: 483217.6.701_2.peg or 483217.6.702_1.peg

2. anthranilate phosphoribosyltransferase (ANPRT), EC 2.4.2.18
   anthranilate + 5-Phospho-alpha-D-ribose 1-diphosphate -> Diphosphate + N-(5-Phospho-D-ribosyl)anthranilate  (cytosol)
   Genes: 483217.6.700_5.peg

3. phosphoribosylanthranilate isomerase (PRAI), EC 5.3.1.24
   N-(5-Phospho-D-ribosyl)anthranilate <-> 1-(2-Carboxyphenylamino)-1-deoxy-D-ribulose 5-phosphate  (cytosol)
   Genes: 483217.6.698_6.peg

4. indole-3-glycerol-phosphate synthase (IGPS), EC 4.1.1.48
   1-(2-Carboxyphenylamino)-1-deoxy-D-ribulose 5-phosphate + H+ -> C-(3-Indolyl)-glycerol 3-phosphate + CO2 + H2O  (cytosol)
   Genes: 483217.6.699_9.peg

5. tryptophan synthase (indoleglycerol phosphate) (TRPS1), EC 4.2.1.20
   C-(3-Indolyl)-glycerol 3-phosphate + L-serine -> Glyceraldehyde 3-phosphate + H2O + L-tryptophan  (cytosol)
   Genes: 483217.6.697_10.peg or 483217.6.703_11.peg

6. tryptophan transaminase (TRPTA), EC 2.6.1.27
   2-Oxoglutarate + L-tryptophan <-> L-glutamate + Indolepyruvate  (cytosol)
   Genes: 483217.6.peg.3507

7. tryptophan synthase (indoleglycerol phosphate) (TRPS3), EC 4.1.2.8, 4.2.1.20
   C-(3-Indolyl)-glycerol 3-phosphate -> Glyceraldehyde 3-phosphate + Indole  (cytosol)
   Genes: 483217.6.peg.697 and 483217.6.peg.703

8. tryptophan synthase (indole) (TRPS2), EC 4.2.1.122, 4.2.1.20
   Indole + L-serine -> H2O + L-tryptophan  (cytosol)
   Genes: 483217.6.peg.697 and 483217.6.peg.703

9. anthranilate synthase 2 (ANS2), EC 4.1.3.27
   chorismate + Ammonium -> anthranilate + H2O + H+ + Pyruvate  (cytosol)
   Genes: 483217.6.peg.701 and 483217.6.peg.702